A KEGG organism pathway
Organism: Salmonella enterica subsp. enterica serovar Enteritidis EC20090332 (Prokaryotes > Bacteria > Enterobacteria > Salmonella)
Genes are placed on KEGG's reference pathway by orthology. The organism may not use every step.

Reaction sequence 1 (genes listed for only part of it)
1. GTP => Formamidopyrimidine nucleoside triphosphate. GTP + H2O <=> Formamidopyrimidine nucleoside triphosphate (R00428, EC 3.5.4.16). Catalysed by GTP cyclohydrolase IA: folE (AU39_11060).
2. Formamidopyrimidine nucleoside triphosphate => 2,5-Diaminopyrimidine nucleoside triphosphate. Formamidopyrimidine nucleoside triphosphate + H2O <=> 2,5-Diaminopyrimidine nucleoside triphosphate + Formate (R05046, EC 3.5.4.16). Catalysed by GTP cyclohydrolase IA: folE.
3. 2,5-Diaminopyrimidine nucleoside triphosphate <=> 2,5-Diamino-6-(5'-triphosphoryl-3',4'-trihydroxy-2'-oxopentyl)-amino-4-oxopyrimidine (R05048, EC 3.5.4.16). Catalysed by GTP cyclohydrolase IA: folE.
4. 2,5-Diamino-6-(5'-triphosphoryl-3',4'-trihydroxy-2'-oxopentyl)-amino-4-oxopyrimidine => 7,8-Dihydroneopterin 3'-triphosphate. 7,8-Dihydroneopterin 3'-triphosphate + H2O <=> 2,5-Diamino-6-(5'-triphosphoryl-3',4'-trihydroxy-2'-oxopentyl)-amino-4-oxopyrimidine (R04639, EC 3.5.4.16). Catalysed by GTP cyclohydrolase IA: folE.
5. 7,8-Dihydroneopterin 3'-triphosphate => Dihydroneopterin phosphate. 7,8-Dihydroneopterin 3'-triphosphate + H2O <=> Dihydroneopterin phosphate + Diphosphate (R04638, EC 3.6.1.67). Catalysed by dihydroneopterin triphosphate diphosphatase: nudB (AU39_05700).
6. Dihydroneopterin phosphate => 7,8-Dihydroneopterin. Reaction R04621. No gene is listed for this step.
7. 7,8-Dihydroneopterin => 6-(Hydroxymethyl)-7,8-dihydropterin. 7,8-Dihydroneopterin <=> Glycolaldehyde + 6-(Hydroxymethyl)-7,8-dihydropterin (R03504, EC 4.1.2.25). Catalysed by 7,8-dihydroneopterin aldolase/epimerase/oxygenase: folB (AU39_15515).
8. 6-(Hydroxymethyl)-7,8-dihydropterin => 6-Hydroxymethyl-7,8-dihydropterin diphosphate. ATP + 6-(Hydroxymethyl)-7,8-dihydropterin <=> AMP + 6-Hydroxymethyl-7,8-dihydropterin diphosphate (R03503, EC 2.7.6.3). Catalysed by 2-amino-4-hydroxy-6-hydroxymethyldihydropteridine diphosphokinase: AU39_00935.
9. From the product of step 7: 6-(Hydroxymethyl)-7,8-dihydropterin => Dihydropteroate. 6-(Hydroxymethyl)-7,8-dihydropterin + 4-Aminobenzoate <=> Dihydropteroate + H2O (R03066, EC 2.5.1.15). Catalysed by dihydropteroate synthase: folP (AU39_16130).
10. From the product of step 8: 6-Hydroxymethyl-7,8-dihydropterin diphosphate => Dihydropteroate. 6-Hydroxymethyl-7,8-dihydropterin diphosphate + 4-Aminobenzoate <=> Diphosphate + Dihydropteroate (R03067, EC 2.5.1.15). Catalysed by dihydropteroate synthase: folP.
11. Dihydropteroate => Dihydrofolate. ATP + Dihydropteroate + L-Glutamate <=> ADP + Orthophosphate + Dihydrofolate (R02237, EC 6.3.2.12, 6.3.2.17). Catalysed by dihydrofolate synthase / folylpolyglutamate synthase: AU39_11885.
12. Dihydrofolate <=> Tetrahydrofolate. Tetrahydrofolate + NAD+ <=> Dihydrofolate + NADH + H+ (R00936, EC 1.5.1.3). Catalysed by dihydrofolate reductase: folA (AU39_00435). Alternatively: Tetrahydrofolate + NADP+ <=> Dihydrofolate + NADPH + H+ (R00939, EC 1.5.1.3). Catalysed by dihydrofolate reductase: folA.

Reaction sequence 2
1. GTP => Formamidopyrimidine nucleoside triphosphate. Reaction R00428 (folE), as in step 1 of reaction sequence 1.
2. Formamidopyrimidine nucleoside triphosphate => 2,5-Diaminopyrimidine nucleoside triphosphate. Reaction R05046 (folE), as in step 2 of reaction sequence 1.
3. 2,5-Diaminopyrimidine nucleoside triphosphate => 2,5-Diamino-6-(5'-triphosphoryl-3',4'-trihydroxy-2'-oxopentyl)-amino-4-oxopyrimidine. Reaction R05048 (folE), as in step 3 of reaction sequence 1.
4. 2,5-Diamino-6-(5'-triphosphoryl-3',4'-trihydroxy-2'-oxopentyl)-amino-4-oxopyrimidine => 7,8-Dihydroneopterin 3'-triphosphate. Reaction R04639 (folE), as in step 4 of reaction sequence 1.
5. 7,8-Dihydroneopterin 3'-triphosphate => 6-Carboxy-5,6,7,8-tetrahydropterin. 7,8-Dihydroneopterin 3'-triphosphate + H2O <=> 6-Carboxy-5,6,7,8-tetrahydropterin + Acetaldehyde + Triphosphate (R09959, EC 4.1.2.50). Catalysed by 6-pyruvoyltetrahydropterin/6-carboxytetrahydropterin synthase: AU39_14170.
6. 6-Carboxy-5,6,7,8-tetrahydropterin => 7-Carboxy-7-carbaguanine. 6-Carboxy-5,6,7,8-tetrahydropterin <=> 7-Carboxy-7-carbaguanine + Ammonia (R10002, EC 4.3.99.3). Catalysed by 7-carboxy-7-deazaguanine synthase: AU39_14180.
7. 7-Carboxy-7-carbaguanine => 7-Cyano-7-carbaguanine. 2 ATP + Ammonia + 7-Carboxy-7-carbaguanine <=> 2 AMP + 2 Diphosphate + 7-Cyano-7-carbaguanine (R09978, EC 6.3.4.20). Catalysed by 7-cyano-7-deazaguanine synthase: AU39_02230.
8. 7-Cyano-7-carbaguanine => 7-Aminomethyl-7-carbaguanine. 7-Aminomethyl-7-carbaguanine + 2 NADP+ <=> 7-Cyano-7-carbaguanine + 2 NADPH + 2 H+ (R07605, EC 1.7.1.13). Catalysed by 7-cyano-7-deazaguanine reductase: queF (AU39_14290).

Reaction sequence 3
1. GTP => (8S)-3',8-Cyclo-7,8-dihydroguanosine 5'-triphosphate. GTP + S-Adenosyl-L-methionine + Reduced acceptor <=> (8S)-3',8-Cyclo-7,8-dihydroguanosine 5'-triphosphate + 5'-Deoxyadenosine + L-Methionine + Acceptor (R09394, EC 4.1.99.22). Catalysed by GTP 3',8-cyclase: moaA (AU39_03870).
2. (8S)-3',8-Cyclo-7,8-dihydroguanosine 5'-triphosphate => Precursor Z. (8S)-3',8-Cyclo-7,8-dihydroguanosine 5'-triphosphate + H2O <=> Precursor Z + Diphosphate (R11372, EC 4.6.1.17). Catalysed by cyclic pyranopterin monophosphate synthase: moaC (AU39_03880).
3. Precursor Z => Molybdopterin. Precursor Z + 2 Thiocarboxy-[sulfur-carrier protein] <=> Molybdopterin + 2 Sulfur-carrier protein (R09395, EC 2.8.1.12). Catalysed by molybdopterin synthase catalytic subunit: moaE (AU39_03890).
4. Molybdopterin => Adenylated molybdopterin. ATP + Molybdopterin <=> Diphosphate + Adenylated molybdopterin (R09726, EC 2.7.7.75). Catalysed by molybdopterin adenylyltransferase: AU39_03875; molybdopterin adenylyltransferase: mogA (AU39_00030).
5. Adenylated molybdopterin => Molybdoenzyme molybdenum cofactor. Adenylated molybdopterin + Molybdate <=> Molybdoenzyme molybdenum cofactor + AMP + H2O (R09735, EC 2.10.1.1). Catalysed by molybdopterin molybdotransferase: AU39_04100.

Further reactions
* GTP => 2,5-Diamino-6-(5-phospho-D-ribosylamino)pyrimidin-4(3H)-one. GTP + 4 H2O <=> Formate + 2,5-Diamino-6-(5-phospho-D-ribosylamino)pyrimidin-4(3H)-one + 2 Orthophosphate (R00425, EC 3.5.4.25). Catalysed by GTP cyclohydrolase II: ribA (AU39_06815).
* 7,8-Dihydroneopterin 3'-triphosphate => 6-Pyruvoyltetrahydropterin. 7,8-Dihydroneopterin 3'-triphosphate <=> 6-Pyruvoyltetrahydropterin + Triphosphate (R04286, EC 4.2.3.12). Catalysed by 6-pyruvoyltetrahydropterin/6-carboxytetrahydropterin synthase: AU39_14170.
* 7,8-Dihydroneopterin => 7,8-Dihydroxanthopterin. 7,8-Dihydroneopterin + Oxygen <=> 7,8-Dihydroxanthopterin + Formate + Glycolaldehyde (R11037, EC 1.13.11.81). Catalysed by 7,8-dihydroneopterin aldolase/epimerase/oxygenase: folB.
* 7,8-Dihydroneopterin <=> 7,8-Dihydromonapterin (R11073, EC 5.1.99.8). Catalysed by 7,8-dihydroneopterin aldolase/epimerase/oxygenase: folB.
* 4-(beta-D-Ribofuranosyl)aniline 5'-phosphate + 6-Hydroxymethyl-7,8-dihydropterin diphosphate => N-[(7,8-Dihydropterin-6-yl)methyl]-4-(beta-D-ribofuranosyl)aniline 5'-phosphate. 6-Hydroxymethyl-7,8-dihydropterin diphosphate + 4-(beta-D-Ribofuranosyl)aniline 5'-phosphate <=> N-[(7,8-Dihydropterin-6-yl)methyl]-4-(beta-D-ribofuranosyl)aniline 5'-phosphate + Diphosphate (R10339, EC 2.5.1.105). Catalysed by 7,8-dihydropterin-6-yl-methyl-4-(beta-D-ribofuranosyl)aminobenzene 5'-phosphate synthase: AU39_14175.
* Dihydrofolate <=> Folate. Dihydrofolate + NAD+ <=> Folate + NADH + H+ (R02235, EC 1.5.1.3). Catalysed by dihydrofolate reductase: folA.
* Folate => Tetrahydrofolate. Tetrahydrofolate + 2 NAD+ <=> Folate + 2 NADH + 2 H+ (R00937, EC 1.5.1.3). Catalysed by dihydrofolate reductase: folA.
* Tetrahydrofolate <=> THF-L-glutamate. ATP + Tetrahydrofolate + L-Glutamate <=> ADP + Orthophosphate + THF-L-glutamate (R00942, EC 6.3.2.17). Catalysed by dihydrofolate synthase / folylpolyglutamate synthase: AU39_11885.
* Folate => Tetrahydrofolate. Tetrahydrofolate + 2 NADP+ <=> Folate + 2 NADPH + 2 H+ (R00940, EC 1.5.1.3). Catalysed by dihydrofolate reductase: folA.
* Dihydrofolate <=> Folate. Dihydrofolate + NADP+ <=> Folate + NADPH + H+ (R02236, EC 1.5.1.3). Catalysed by dihydrofolate reductase: folA.
* 7,8-Dihydrobiopterin => Tetrahydrobiopterin. Tetrahydrobiopterin + NADP+ <=> 7,8-Dihydrobiopterin + NADPH + H+ (R11765, EC 1.5.1.3). Catalysed by dihydrofolate reductase: folA.
* Molybdoenzyme molybdenum cofactor => Guanylyl molybdenum cofactor. Molybdoenzyme molybdenum cofactor + GTP <=> Guanylyl molybdenum cofactor + Diphosphate (R11581, EC 2.7.7.77). Catalysed by molybdenum cofactor guanylyltransferase: mobA (AU39_19595).
* Chorismate => 4-Amino-4-deoxychorismate. Chorismate + L-Glutamine <=> 4-Amino-4-deoxychorismate + L-Glutamate (R01716, EC 2.6.1.85). Catalysed by para-aminobenzoate synthetase component II: AU39_17015; para-aminobenzoate synthetase component I: pabB (AU39_06230).
* 4-Amino-4-deoxychorismate => 4-Aminobenzoate. 4-Amino-4-deoxychorismate <=> 4-Aminobenzoate + Pyruvate (R05553, EC 4.1.3.38). Catalysed by 4-amino-4-deoxychorismate lyase: AU39_09590.
* THF-polyglutamate <=> THF-polyglutamate. ATP + THF-polyglutamate(n) + L-Glutamate <=> ADP + Orthophosphate + THF-polyglutamate(n+1) (R04241, EC 6.3.2.17). Catalysed by dihydrofolate synthase / folylpolyglutamate synthase: AU39_11885.

The pathway described above: Folate biosynthesis - Salmonella enterica subsp. enterica serovar Enteritidis EC20090332
KEGG pathway senv00790
Class: Metabolism > Metabolism of cofactors and vitamins

Modules complete in this genome
* Tetrahydrofolate biosynthesis, GTP => THF (M00126)
* Molybdenum cofactor biosynthesis, GTP => molybdenum cofactor (M00880)
* PreQ1 biosynthesis, GTP => 7-Aminomethyl-7-deazaguanine (M00988)
